One subsystem of allOutput (diCenzo-GC/S_meliloti_pSymA_swapping), a genome-scale metabolic model of an organism or community that the file does not name: 9 reactions and 14 genes.
The model file names no subsystems; reactions are grouped by the subsystem or pathway that their identifiers have in BiGG, VMH, KEGG or MetaCyc, so a group may be only a fragment of its pathway.

- NADP + 5-Methyltetrahydrofolate <=> H+ + NADPH + 5-10-Methylenetetrahydrofolate in the cytosol. 5-methyltetrahydrofolate:NADP+ oxidoreductase (EC 1.5.1.20), encoded by sma2143 or smc01843 or smc04340.
- NAD + 5-Methyltetrahydrofolate <=> H+ + NADH + 5-10-Methylenetetrahydrofolate in the cytosol. 5-methyltetrahydrofolate:NAD+ oxidoreductase (EC 1.5.1.20), encoded by sma2143 or smc01843 or smc04340.
- NADP + 5-10-Methylenetetrahydrofolate <=> NADPH + 5-10-Methenyltetrahydrofolate in the cytosol. 5,10-methylenetetrahydrofolate:NADP+ oxidoreductase (EC 1.5.1.5), encoded by (smc03059 or smc02604) and (smc03059 or smc02604).
- H2O + 5-10-Methenyltetrahydrofolate <=> H+ + 10-Formyltetrahydrofolate in the cytosol. 5,10-Methenyltetrahydrofolate 5-hydrolase(decyclizing) (EC 3.5.4.9), encoded by ((smc03059 or smc02604) and (smc03059 or smc02604)) or smc02728.
- ATP + Formate + Tetrahydrofolate <=> ADP + Phosphate + 10-Formyltetrahydrofolate in the cytosol. Formate:tetrahydrofolate ligase (ADP-forming) (EC 6.3.4.3), encoded by smc02728.
- 10-Formyltetrahydrofolate + L-Methionyl-tRNA => Tetrahydrofolate + N-Formylmethionyl-tRNA in the cytosol. L-Methionyl-tRNA formyltransferase (EC 2.1.2.9), encoded by smc01100.
- NADP + Tetrahydrofolate <=> H+ + NADPH + Dihydrofolate in the cytosol. 5,6,7,8-Tetrahydrofolate:NADP+ oxidoreductase (EC 1.5.1.3), encoded by (sma1326 or smc04173 or smc01442 or smc02439) or smc00603.
- NADP + Dihydrofolate <=> H+ + NADPH + Folate in the cytosol. Dihydrofolate:NADP+ oxidoreductase (EC 1.5.1.3), encoded by (sma1326 or smc04173 or smc01442 or smc02439) or smc00603.
- ATP + 5-Formyltetrahydrofolate => ADP + Phosphate + 5-10-Methenyltetrahydrofolate in the cytosol. 5-Formyltetrahydrofolate cyclo-ligase (ADP-forming) (EC 6.3.3.2), encoded by smc03974 or smc02594.

Genes: sma2143, smc01843, smc04340, smc02728, smc03059, smc02604, sma1326, smc04173, smc01442, smc02439, smc00603, smc03974, smc02594, smc01100

Subsystem: One carbon pool by folate